Pathway: Galactose metabolism - Bacillus sp. DU-106
KEGG pathway bacd00052
Organism: Bacillus sp. DU-106 (Prokaryotes > Bacteria > Bacilli > Bacillus)
Projected from a reference pathway through KEGG orthologs, so not all of it need apply to this organism.
Only part of this genome's gene assignments is listed here.
Class: Metabolism > Carbohydrate metabolism

Reactions:
  D-Tagatose 6-phosphate <=> D-Tagatose 1,6-bisphosphate. D-Tagatose 6-phosphate + ATP <=> D-Tagatose 1,6-bisphosphate + ADP (R03236, EC 2.7.1.11). Catalysed by 6-phosphofructokinase 1: pfkA (C3Y97_23870).
  D-Tagatose 6-phosphate <=> D-Tagatose 1,6-bisphosphate. CTP + D-Tagatose 6-phosphate <=> CDP + D-Tagatose 1,6-bisphosphate (R03237, EC 2.7.1.11). Catalysed by 6-phosphofructokinase 1: pfkA.
  D-Tagatose 6-phosphate <=> D-Tagatose 1,6-bisphosphate. UTP + D-Tagatose 6-phosphate <=> UDP + D-Tagatose 1,6-bisphosphate (R03238, EC 2.7.1.11). Catalysed by 6-phosphofructokinase 1: pfkA.
  D-Tagatose 6-phosphate <=> D-Tagatose 1,6-bisphosphate. ITP + D-Tagatose 6-phosphate <=> IDP + D-Tagatose 1,6-bisphosphate (R03239, EC 2.7.1.11). Catalysed by 6-phosphofructokinase 1: pfkA.
